Propanoate metabolism in Pseudomonas stutzeri SDM LAC
Subsystem of AGORA2 Pseudomonas stutzeri SDM LAC, a genome-scale metabolic model of Pseudomonas stutzeri SDM LAC, version 2.01. It holds 8 reactions and 13 genes.
Reactions are grouped by the subsystem they have in other AGORA2 strains.

1. Acetoacetyl Coenzyme A:Acetate Coa-Transferase, EC 6.2.1.16
   Acetoacetate + ATP + CoA → Acetoacetyl-CoA + AMP + Diphosphate  (cytoplasm)
   Genes: PSTU_RS0103440 or (unknown gene and (PSTU_RS0103440 or PSTU_RS0102810 or PSTU_RS0111315 or PSTU_RS0110625 or PSTU_RS0111310 or PSTU_RS0110605))

2. Acetate Coenzyme A Ligase (ADP-Forming), EC 6.2.1.13
   ATP + CoA + Propionate → ADP + phosphate + Propanoyl-CoA  (cytoplasm)
   Genes: unknown gene and PSTU_RS0108625

3. 2-Methylcitrate Synthase, EC 2.3.3.5
   H2O + Oxaloacetate + Propanoyl-CoA → 2-methylcitrate(3-) + CoA + H+  (cytoplasm)
   Genes: PSTU_RS0102520

4. 2-methylcitrate dehydratase, EC 4.2.1.79
   2-methylcitrate(3-) → (Z)-but-2-ene-1,2,3-tricarboxylate + H2O  (cytoplasm)
   Genes: PSTU_RS0102525

5. 2-Methylisocitrate Dehydratase, EC 4.2.1.99
   (Z)-but-2-ene-1,2,3-tricarboxylate + H2O ⇌ (2S,3R)-3-hydroxybutane-1,2,3-tricarboxylate  (cytoplasm)
   Genes: PSTU_RS0100970

6. methylisocitrate lyase, EC 4.1.3.30
   (2S,3R)-3-hydroxybutane-1,2,3-tricarboxylate ⇌ Pyruvate + Succinate  (cytoplasm)
   Genes: PSTU_RS0102515

7. Phosphate acetyltransferase, EC 2.3.1.8
   phosphate + Propanoyl-CoA → CoA + Propanoyl phosphate  (cytoplasm)
   Genes: PSTU_RS0116590

8. Propionate kinase, EC 2.7.2.1
   ADP + Propanoyl phosphate ⇌ ATP + Propionate  (cytoplasm)
   Genes: PSTU_RS0116600

Genes: PSTU_RS0103440, PSTU_RS0102810, PSTU_RS0111315, PSTU_RS0110625, PSTU_RS0111310, PSTU_RS0110605, PSTU_RS0108625, PSTU_RS0102525, PSTU_RS0102515, PSTU_RS0102520, PSTU_RS0100970, PSTU_RS0116600, PSTU_RS0116590